Aromatic Compound degradation in Methanothrix soehngenii
Subsystem of Methanosaeta_concilii (thepanlab/ProStoichiometric), a genome-scale metabolic model of Methanothrix soehngenii. It holds 6 reactions and 1 gene.
The model file names no subsystems; reactions are grouped by the subsystem or pathway that their identifiers have in BiGG, VMH, KEGG or MetaCyc, so a group may be only a fragment of its pathway.

- ATP + Benzoate + Coenzyme A + 4 H+ -> AMP + Benzoyl-CoA + Diphosphate in the cytosol. Benzoate CoA ligase (EC 6.2.1.25), no gene assigned.
- Coenzyme A + 4 H+ + O-Succinylbenzoyl-CoA <-> Benzoyl-CoA + Succinyl-CoA in the cytosol. Benzoylsuccinyl-CoA thiolase, no gene assigned.
- Benzoate + 4 H+ + Succinyl-CoA <-> Benzoyl-CoA + Succinate in the cytosol. Succinyl:benzoate CoA transferase, encoded by CP002565_1_2542.
- 4-Hydroxybenzoate + Succinyl-CoA <-> 4 hydroxybenoyl CoA + Succinate in the cytosol. Succinyl:4-hydroxybenzoate CoA transferase, encoded by CP002565_1_2542.
- 4-Hydroxybenzaldehyde + H2O + Nicotinamide adenine dinucleotide <-> 4-Hydroxybenzoate + 2 H+ + Nicotinamide adenine dinucleotide - reduced in the cytosol. 4-hydroxybenzaldehyde dehydrogenase (EC 1.2.1.28, 1.2.1.64), no gene assigned.
- 4-Hydroxybenzoate + ATP + Coenzyme A -> 4 hydroxybenoyl CoA + AMP + Diphosphate in the cytosol. 4-hydroxybenzoate--coenzyme A ligase (EC 6.2.1.27), no gene assigned.